L-cysteine biosynthesis III (from L-homocysteine) in an organism or community that the file does not name
Subsystem of Coproplasma_avistercoris_corn_gapFilled_adapted (ParkinsonLab/Chicken_microbiome), a genome-scale metabolic model of an organism or community that the file does not name. It holds 6 reactions and 2 genes.

1. L-cystathionine cysteine-lyase (deaminating; 2-oxobutanoate-forming), EC 4.4.1.1, 4.2.1.15
   H2O + Cystathionine → NH3 + 2-Oxobutyrate + L-Cysteine  (cytosol)
   Genes: k141_389_6310_5189

2. L-Cysteine hydrogen-sulfide-lyase (deaminating; pyruvate-forming), EC 4.4.1.13, 4.4.1.6, 4.4.1.8
   H2O + L-Cysteine → Pyruvate + H+ + NH3 + H2S  (cytosol)
   Genes: k141_389_6343_5198
   KEGG R00782; MetaNetX MNXR96994

3. L-Cystine L-Cysteine-lyase (deaminating), EC 4.4.1.13, 4.4.1.6, 4.4.1.8
   H2O + L-Cystine ⇌ Pyruvate + NH3 + Thiocysteine  (cytosol)
   Genes: k141_389_6343_5198
   KEGG R02408; MetaNetX MNXR96943

4. Selenomethionine methanethiol-lyase (deaminating), EC 4.4.1.11
   H2O + Selenomethionine ⇌ NH3 + 2-Oxobutyrate + Methaneselenol  (cytosol)
   Genes: k141_389_6343_5198
   KEGG R04770; MetaNetX MNXR109104

5. Selenocystathionine Lysteine-lyase (deaminating), EC 4.4.1.1, 4.2.1.15
   H2O + Selenocystathionine ⇌ NH3 + 2-Oxobutyrate + Selenocysteine  (cytosol)
   Genes: k141_389_6310_5189
   KEGG R04930; MetaNetX MNXR104315

6. 2-Aminobut-2-enoate aminohydrolase (spontaneous), EC 4.4.1.11
   H2O + 2-Aminobut-2-enoate → NH3 + 2-Oxobutyrate  (cytosol)
   Genes: k141_389_6343_5198
   KEGG R08637; MetaNetX MNXR112157

Genes: k141_389_6343_5198, k141_389_6310_5189